Transport, vacuole in Yarrowia lipolytica CLIB122
Subsystem of blankName (JBiaggi/GECKO), a genome-scale metabolic model of Yarrowia lipolytica CLIB122. It holds 24 reactions and 3 genes.

reaction | equation | compartment | EC | gene rule | PMID
1168: glutathione transport | glutathione [cytoplasm] -> glutathione [vacuole] | several | - | - | - Closed in the default model.
1174: glycogen vacuolar 'transport' via autophagy | glycogen [cytoplasm] -> glycogen [vacuole] | several | - | - | - Closed in the default model.
1805: glucose transport, vacuolar | D-glucose [cytoplasm] -> D-glucose [vacuole] | several | - | - | - Closed in the default model.
2008: phosphate transport | phosphate [cytoplasm] -> phosphate [vacuole] | several | - | - | - Closed in the default model.
2080: trehalose vacuolar transport | trehalose [cytoplasm] -> trehalose [vacuole] | several | - | - | - Closed in the default model.
2099: water diffusion | H2O [cytoplasm] -> H2O [vacuole] | several | - | - | - Closed in the default model.
1187: L-asparagine transport | H+_p+1 [vacuole] + L-asparagine [cytoplasm] -> H+_p+1 [cytoplasm] + L-asparagine [vacuole] | several | - | - | - Closed in the default model.
1831: H+ diffusion | H+_p+1 [cytoplasm] -> H+_p+1 [vacuole] | several | - | - | - Closed in the default model.
1188: L-aspartate transport | H+_p+1 [vacuole] + L-asparagine [vacuole] -> H+_p+1 [cytoplasm] + L-asparagine [cytoplasm] | several | - | - | - Closed in the default model.
1189: L-aspartate transport | H+_p+1 [vacuole] + L-aspartate [vacuole] -> H+_p+1 [cytoplasm] + L-aspartate [cytoplasm] | several | - | - | - Closed in the default model.
1195: L-glutamate transport | H+_p+1 [vacuole] + L-glutamate [vacuole] -> H+_p+1 [cytoplasm] + L-glutamate [cytoplasm] | several | - | - | - Closed in the default model.
1197: L-glutamine transport | H+_p+1 [vacuole] + L-glutamine [cytoplasm] -> H+_p+1 [cytoplasm] + L-glutamine [vacuole] | several | - | - | - Closed in the default model.
1198: L-glutamine transport | H+_p+1 [vacuole] + L-glutamine [vacuole] -> H+_p+1 [cytoplasm] + L-glutamine [cytoplasm] | several | - | - | - Closed in the default model.
1203: L-isoleucine transport | H+_p+1 [vacuole] + L-isoleucine [cytoplasm] -> H+_p+1 [cytoplasm] + L-isoleucine [vacuole] | several | - | - | -
1204: L-isoleucine transport | H+_p+1 [vacuole] + L-isoleucine [vacuole] -> H+_p+1 [cytoplasm] + L-isoleucine [cytoplasm] | several | - | - | - Closed in the default model.
1209: L-leucine transport, vacuoluar | H+_p+1 [vacuole] + L-leucine [cytoplasm] -> H+_p+1 [cytoplasm] + L-leucine [vacuole] | several | - | - | - Closed in the default model.
1210: L-leucine transport, vacuoluar | H+_p+1 [vacuole] + L-leucine [vacuole] -> H+_p+1 [cytoplasm] + L-leucine [cytoplasm] | several | - | - | - Closed in the default model.
1221: L-tyrosine transport | H+_p+1 [vacuole] + L-tyrosine [cytoplasm] -> H+_p+1 [cytoplasm] + L-tyrosine [vacuole] | several | - | - | - Closed in the default model.
1222: L-tyrosine transport | H+_p+1 [vacuole] + L-tyrosine [vacuole] -> H+_p+1 [cytoplasm] + L-tyrosine [cytoplasm] | several | - | - | - Closed in the default model.
1252: putrescine transport | H+_p+1 [vacuole] + putrescine [cytoplasm] -> H+_p+1 [cytoplasm] + putrescine [vacuole] | several | - | - | - Closed in the default model.
1261: spermidine transport | H+_p+1 [vacuole] + spermidine [cytoplasm] -> H+_p+1 [cytoplasm] + spermidine [vacuole] | several | - | - | - Closed in the default model.
1263_EXP_1: spermine transport | H+_p+1 [vacuole] + spermine [cytoplasm] + 54.5189 prot_Q6CDU4 [cytoplasm] -> H+_p+1 [cytoplasm] + spermine [vacuole] | several | - | YALI0B21142g | - Closed in the default model.
1263_EXP_2: spermine transport | H+_p+1 [vacuole] + spermine [cytoplasm] + 2.72322 prot_Q6CGW3 [cytoplasm] -> H+_p+1 [cytoplasm] + spermine [vacuole] | several | - | YALI0A15576g | - Closed in the default model.
1263_EXP_3: spermine transport | H+_p+1 [vacuole] + spermine [cytoplasm] + 32.0132 prot_Q6C2K7 [cytoplasm] -> H+_p+1 [cytoplasm] + spermine [vacuole] | several | - | YALI0F07062g | - Closed in the default model.

Genes: YALI0B21142g, YALI0A15576g, YALI0F07062g